One subsystem of Serinicoccus-marinus (paromita98/RECONSTRUCTION-OF-GENOME-SCALE-METABOLIC-MODEL), a genome-scale metabolic model of Serinicoccus marinus: 5 reactions and 2 genes.

1. Amylomaltase (maltotriose), EC 2.4.1.25, 2.4.1.3
   Maltose + Amylotriose ⇌ D-Glucose + Maltotetraose  (cytosol)
   Genes: NZ_CP043808_1_782360_784387
   MetaNetX MNXR95800

2. Amylomaltase (maltotetraose), EC 2.4.1.25, 2.4.1.3
   Maltose + Maltotetraose ⇌ D-Glucose + Maltopentaose  (cytosol)
   Genes: NZ_CP043808_1_782360_784387
   MetaNetX MNXR95801

3. Amylomaltase (maltopentaose), EC 2.4.1.25, 2.4.1.3
   Maltose + Maltopentaose ⇌ D-Glucose + Maltohexaose  (cytosol)
   Genes: NZ_CP043808_1_782360_784387
   MetaNetX MNXR95802

4. Amylomaltase (maltohexaose), EC 2.4.1.25, 2.4.1.3
   Maltose + Maltohexaose ⇌ D-Glucose + Maltoheptaose  (cytosol)
   Genes: NZ_CP043808_1_782360_784387
   MetaNetX MNXR95803

5. debranching enzyme, glycogen α-1,6-glucanohydrolase, EC 3.2.1.68
   H2O + Glycogen → Maltose + Amylotriose  (extracellular space)
   Genes: NZ_CP043808_1_1537606_1535612

Subsystem: starch degradation II